One subsystem of Lahtvee2016 - Automatically generated model for S. cerevisiae - etoh40_1 (BioModels MODEL1511100003), a genome-scale metabolic model of Saccharomyces cerevisiae: 21 reactions.

1. Choline kinase, EC 2.7.1.32
   ATP + choline → ADP + choline phosphate  (cytosol)

2. Choline-phosphate cytidylyltransferase, EC 2.7.7.15
   choline phosphate + CTP → CDP-choline + diphosphate  (cytosol)

3. Cholinephosphotransferase 1, EC 2.7.8.2
   CDP-choline + diglycerides → CMP + phosphatidylcholines  (cytosol)

4. Ethanolamine kinase, EC 2.7.1.82
   ATP + ethanolamine → ADP + ethanolamine phosphate  (cytosol)

5. Ethanolamine-phosphate cytidylyltransferase, EC 2.7.7.14
   ethanolamine phosphate + CTP → CDP-ethanolamine + diphosphate  (cytosol)

6. Choline/ethanolaminephosphotransferase 1, EC 2.7.8.1
   CDP-ethanolamine + diglycerides ⇌ CMP + phosphatidylethanolamines  (cytosol)

7. Phosphatidylethanolamine N-methyltransferase, EC 2.1.1.17
   S-adenosyl-L-methionine + phosphatidylethanolamines → S-adenosyl-L-homocysteine + phosphatidyl-N-methylethanolamine  (cytosol)

8. Methylene-fatty-acyl-phospholipid synthase, EC 2.1.1.16
   S-adenosyl-L-methionine + phosphatidyl-N-methylethanolamine → S-adenosyl-L-homocysteine + phosphatidyl-N-dimethylethanolamine  (cytosol)

9. Methylene-fatty-acyl-phospholipid synthase, EC 2.1.1.16
   S-adenosyl-L-methionine + phosphatidyl-N-dimethylethanolamine → S-adenosyl-L-homocysteine + phosphatidylcholines  (cytosol)

10. Inositol-3-phosphate synthase, EC 5.5.1.4
   alpha-D-glucose 6-phosphate → 1D-myo-inositol 3-phosphate  (cytosol)

11. Inositol monophosphatase 1, EC 3.1.3.25
   1D-myo-inositol 3-phosphate + H2O → myo-inositol + phosphate  (cytosol)

12. CDP-diacylglycerol--inositol 3-phosphatidyltransferase, EC 2.7.8.11
   myo-inositol + CDP-diacylglycerol → CMP + 1-phosphatidyl-1D-myo-inositols  (cytosol)

13. Phosphatidylinositol 4-kinase PIK1, EC 2.7.1.67
   ATP + 1-phosphatidyl-1D-myo-inositols → ADP + 1-phosphatidyl-1D-myo-inositol 4-phosphates  (cytosol)

14. Inositol-1,4,5-trisphosphate 5-phosphatase 3, EC 3.1.3.36
   H2O + 1-phosphatidyl-1D-myo-inositol 4-phosphates → phosphate + 1-phosphatidyl-1D-myo-inositols  (cytosol)

15. Phosphatidylinositol 4-kinase STT4, EC 2.7.1.67
   ATP + 1-phosphatidyl-1D-myo-inositols → ADP + 1-phosphatidyl-1D-myo-inositol 4-phosphates  (cytosol)

16. Probable phosphatidylinositol-4-phosphate 5-kinase MSS4, EC 2.7.1.68
   ATP + 1-phosphatidyl-1D-myo-inositol 4-phosphates → ADP + 1-phosphatidyl-1D-myo-inositol 4,5-bisphosphates  (cytosol)

17. Probable 1-acyl-sn-glycerol-3-phosphate acyltransferase, EC 2.3.1.51
   acyl-sn-glycerol 3-phosphates + acyl CoAs → coenzyme A + phosphatidate  (cytosol)

18. Phosphatidate cytidylyltransferase, EC 2.7.7.41
   CTP + phosphatidate ⇌ diphosphate + CDP-diacylglycerol  (cytosol)

19. CDP-diacylglycerol--serine O-phosphatidyltransferase, EC 2.7.8.8
   L-serine + CDP-diacylglycerol ⇌ CMP + phosphatidylserine  (cytosol)

20. Phosphatidylserine decarboxylase proenzyme 2, EC 4.1.1.65
   phosphatidylserine → CO2 + phosphatidylethanolamines  (cytosol)

21. Diacylglycerol pyrophosphate phosphatase 1, EC 3.1.3.-
   H2O + phosphatidate → phosphate + diglycerides  (cytosol)

Subsystem: Phospholipid biosynthesis